Thiamine metabolism - Endosymbiont of Sipalinus gigas
KEGG pathway eof00730
Organism: Endosymbiont of Sipalinus gigas (Prokaryotes > Bacteria > other Gammaproteobacteria > Nardonella)
Projected from a reference pathway through KEGG orthologs, so not all of it need apply to this organism.
Only part of this genome's gene assignments is listed here.
Class: Metabolism > Metabolism of cofactors and vitamins

Reactions:
Thiamin diphosphate => Thiamin triphosphate. Thiamin diphosphate + ADP <=> Thiamin triphosphate + AMP (R11319, EC 2.7.4.3). Catalysed by adenylate kinase: adk (NARSGI1_01730).
